Pathway: Degradation of aromatic compounds - Mycobacterium pseudoshottsii
KEGG pathway mpse01220
Organism: Mycobacterium pseudoshottsii (Prokaryotes > Bacteria > Actinomycetota > Mycobacterium)
The steps and any description are KEGG's general ones. This genome's genes are matched to them by orthology.
Class: Pathway map

Microorganisms are known to be capable of degrading diverse chemical substances including man-made chemicals in the environment that are mostly aromatic compounds. This diagram illustrates combination patterns of reaction modules for biodegradation of aromatic compounds, consisting of three main types of ring dihydroxylation modules, followed by meta- or ortho-cleavage modules, together with an optional preprocessing module for converting methyl group to carboxyl group on the aromatic ring.

[Trans-cinnamate degradation, trans-cinnamate => acetyl-CoA (module M00545, partly present)]
Step 1: trans-Cinnamate => cis-3-(3-Carboxyethenyl)-3,5-cyclohexadiene-1,2-diol. Reaction R06783. No gene is listed for this step.
Step 2: cis-3-(3-Carboxyethenyl)-3,5-cyclohexadiene-1,2-diol => trans-2,3-Dihydroxycinnamate. Reaction R06785. No gene is listed for this step.
Step 3: From the substrate of step 1: trans-Cinnamate => trans-3-Hydroxycinnamate. Reaction R06781. No gene is listed for this step.
Step 4: trans-3-Hydroxycinnamate => trans-2,3-Dihydroxycinnamate. trans-3-Hydroxycinnamate + Oxygen + NADH + H+ <=> trans-2,3-Dihydroxycinnamate + H2O + NAD+ (R06787, EC 1.14.13.127). Catalysed by 3-(3-hydroxy-phenyl)propionate hydroxylase: MPSD_30940, mhpA (MPSD_49540).
Step 5: trans-2,3-Dihydroxycinnamate => 2-Hydroxy-6-ketononatrienedioate. Reaction R06788. No gene is listed for this step.
Step 6: 2-Hydroxy-6-ketononatrienedioate => 2-Hydroxy-2,4-pentadienoate. 2-Hydroxy-6-ketononatrienedioate + H2O <=> 2-Hydroxy-2,4-pentadienoate + Fumarate (R06789, EC 3.7.1.14). Catalysed by 2-hydroxy-6-oxonona-2,4-dienedioate hydrolase: MPSD_49550.
Step 7: 2-Hydroxy-2,4-pentadienoate => 4-Hydroxy-2-oxopentanoate. 2-Hydroxy-2,4-pentadienoate + H2O <=> 4-Hydroxy-2-oxopentanoate (R02601, EC 4.2.1.80). Catalysed by 2-keto-4-pentenoate hydratase: hsaE (MPSD_52220).
Step 8: 4-Hydroxy-2-oxopentanoate => Acetaldehyde. Acetaldehyde + Pyruvate <=> 4-Hydroxy-2-oxopentanoate (R00750, EC 4.1.3.39). Catalysed by 4-hydroxy 2-oxovalerate aldolase: mhpE (MPSD_43480), MPSD_52200.
Step 9: Acetaldehyde => Acetyl-CoA. Acetaldehyde + CoA + NAD+ <=> Acetyl-CoA + NADH + H+ (R00228, EC 1.2.1.10). Catalysed by acetaldehyde dehydrogenase: mhpF (MPSD_43490), MPSD_52210.

[Further reactions]
2-Oxo-2,3-dihydrofuran-5-acetate => 3-Oxoadipate. 2-Oxo-2,3-dihydrofuran-5-acetate + H2O <=> 3-Oxoadipate (R02991, EC 3.1.1.24). Catalysed by 3-oxoadipate enol-lactonase: MPSD_00750.
2-Hydroxycyclohexane-1-carbonyl-CoA => 2-Oxocyclohexane-1-carbonyl-CoA. 2-Hydroxycyclohexane-1-carbonyl-CoA + NAD+ <=> 2-Oxocyclohexane-1-carbonyl-CoA + NADH + H+ (R05582, EC 1.1.1.-). Catalysed by 2-hydroxycyclohexanecarboxyl-CoA dehydrogenase: MPSD_48790.
Succinate + 2-Hydroxy-2,4-pentadienoate => 2-Hydroxy-6-oxonona-2,4-diene-1,9-dioate. 2-Hydroxy-2,4-pentadienoate + Succinate <=> 2-Hydroxy-6-oxonona-2,4-diene-1,9-dioate + H2O (R02603, EC 3.7.1.14). Catalysed by 2-hydroxy-6-oxonona-2,4-dienedioate hydrolase: MPSD_49550.
2-Carboxy-2,5-dihydro-5-oxofuran-2-acetate => 2-Oxo-2,3-dihydrofuran-5-acetate. 2-Carboxy-2,5-dihydro-5-oxofuran-2-acetate <=> 2-Oxo-2,3-dihydrofuran-5-acetate + CO2 (R03470, EC 4.1.1.44). Catalysed by 4-carboxymuconolactone decarboxylase: pcaC (MPSD_51150).
Methane => Methanol. Methane + Oxygen + NADH + H+ <=> Methanol + NAD+ + H2O (R01142, EC 1.14.13.25). Catalysed by methane monooxygenase regulatory protein B: MPSD_01240.
Cyclohexanone => epsilon-Caprolactone. Cyclohexanone + Oxygen + NADPH + H+ <=> epsilon-Caprolactone + NADP+ + H2O (R02231, EC 1.14.13.22). Catalysed by cyclohexanone monooxygenase: MPSD_03990, MPSD_05030.
epsilon-Caprolactone => 6-Hydroxyhexanoic acid. epsilon-Caprolactone + H2O <=> 6-Hydroxyhexanoic acid (R03751, EC 3.1.1.83). Catalysed by epsilon-lactone hydrolase: MPSD_07920, MPSD_27650.
3,4-Dihydroxy-9,10-secoandrosta-1,3,5(10)-triene-9,17-dione => 3-Hydroxy-5,9,17-trioxo-4,5:9,10-disecoandrosta-1(10),2-dien-4-oate. 3,4-Dihydroxy-9,10-secoandrosta-1,3,5(10)-triene-9,17-dione + Oxygen <=> 3-Hydroxy-5,9,17-trioxo-4,5:9,10-disecoandrosta-1(10),2-dien-4-oate (R04597, EC 1.13.11.25). Catalysed by 3,4-dihydroxy-9,10-secoandrosta-1,3,5(10)-triene-9,17-dione 4,5-dioxygenase: hsaC (MPSD_52640).
3-Hydroxy-5,9,17-trioxo-4,5:9,10-disecoandrosta-1(10),2-dien-4-oate => 3-[(3aS,4S,7aS)-7a-Methyl-1,5-dioxo-octahydro-1H-inden-4-yl]propanoate. 3-Hydroxy-5,9,17-trioxo-4,5:9,10-disecoandrosta-1(10),2-dien-4-oate + H2O <=> 3-[(3aS,4S,7aS)-7a-Methyl-1,5-dioxo-octahydro-1H-inden-4-yl]propanoate + (2Z,4Z)-2-Hydroxyhexa-2,4-dienoate (R09883, EC 3.7.1.17). Catalysed by 4,5:9,10-diseco-3-hydroxy-5,9,17-trioxoandrosta-1(10),2-diene-4-oate hydrolase: MPSD_43530, hsaD (MPSD_52650).
(4R,7R)-4-Isopropenyl-7-methyl-2-oxo-oxepanone => (3R)-6-Hydroxy-3-isopropenyl-heptanoate. (4R,7R)-4-Isopropenyl-7-methyl-2-oxo-oxepanone + H2O <=> (3R)-6-Hydroxy-3-isopropenyl-heptanoate (R06390, EC 3.1.1.83). Catalysed by epsilon-lactone hydrolase: MPSD_07920, MPSD_27650.
3-(3-Hydroxyphenyl)propanoic acid => 3-(2,3-Dihydroxyphenyl)propanoate. 3-(3-Hydroxyphenyl)propanoic acid + Oxygen + NADH + H+ <=> 3-(2,3-Dihydroxyphenyl)propanoate + H2O + NAD+ (R06786, EC 1.14.13.127). Catalysed by 3-(3-hydroxy-phenyl)propionate hydroxylase: MPSD_30940, mhpA.
1-Hydroxymethylnaphthalene => 1-Naphthaldehyde. 1-Hydroxymethylnaphthalene + NAD+ <=> 1-Naphthaldehyde + NADH + H+ (R06917, EC 1.1.1.1). Catalysed by S-(hydroxymethyl)glutathione dehydrogenase / alcohol dehydrogenase: adhB (MPSD_51260); alcohol dehydrogenase, propanol-preferring: adhA (MPSD_28150), MPSD_51000.
(2-Naphthyl)methanol => 2-Naphthaldehyde. (2-Naphthyl)methanol + NAD+ <=> 2-Naphthaldehyde + NADH + H+ (R06927, EC 1.1.1.1). Catalysed by S-(hydroxymethyl)glutathione dehydrogenase / alcohol dehydrogenase: adhB; alcohol dehydrogenase, propanol-preferring: adhA, MPSD_51000.
